One subsystem of RA10 (SystemsBioinformatics/pub-data), a genome-scale metabolic model of Pseudomonas putida KT2440: 4 reactions and 3 genes.

- CPD-17927 + H2O => CPD-17926 + D-alanine in the system. peptidoglycan D,D-carboxypeptidase;peptidoglycan D, D carboxypeptidase;D-alanyl-D-alanine carboxypeptidase;murein DD-carboxypeptidase (EC 3.4.16.4), encoded by PP_4683 or PP_5084.
- CPD-17926 + H2O => a nascent peptidoglycan with (L-alanyl-gamma-D-glutamyl-meso-2,6-diaminopimelate) tripeptide + D-alanine in the system. L,D carboxypeptidase;L, D carboxypeptidase;L,D-carboxypeptidase (EC 3.4.17.13), encoded by PP_2320.
- CPD-17926 + glycine => a nascent peptidoglycan with (L-alanyl-gamma-D-glutamyl-meso-2,6-diaminopimeloyl-glycine) tetrapeptide + D-alanine in the system. murein transpeptidase, encoded by PP_2320.
- CPD-17927 + CPD-17931 => a nascent peptidoglycan with D,D cross-links (meso-diaminopimelate containing) + D-alanine in the system. peptidoglycan D,D transpeptidase;peptidoglycan D,D-transpeptidase (EC 3.4.16.4), encoded by PP_4683 or PP_5084.

Subsystem: peptidoglycan maturation (meso-diaminopimelate containing)